One subsystem of Lactobacillus_SEED_model (BioSystemsUM/merlinv4_paper), a genome-scale metabolic model of Lactiplantibacillus plantarum WCFS1: 3 reactions and 1 gene.
The model file names no subsystems; reactions are grouped by the subsystem or pathway that their identifiers have in BiGG, VMH, KEGG or MetaCyc, so a group may be only a fragment of its pathway.

reaction | equation | compartment | EC | gene rule | PMID
L-Isoleucine:2-oxoglutarate aminotransferase | 2-Oxoglutarate + L-Isoleucine <-> L-Glutamate + 3MOP | cytosol_0 | 2.6.1.42 | lp_2390 | -
L-Valine:2-oxoglutarate aminotransferase | 2-Oxoglutarate + L-Valine <-> L-Glutamate + 3-Methyl-2-oxobutanoate | cytosol_0 | 2.6.1.42, 2.6.1.6 | lp_2390 | -
L-Leucine:2-oxoglutarate aminotransferase | 2-Oxoglutarate + L-Leucine <-> L-Glutamate + 4MOP | cytosol_0 | 2.6.1.42, 2.6.1.6, 2.6.1.67 | lp_2390 | -

Subsystem: Valine, leucine and isoleucine degradation